One subsystem of Path2Models BMID000000142052, a genome-scale metabolic model of Oscillatoria acuminata PCC 6304: 1 reaction and 1 gene.
The model assigns no subsystems; reactions are grouped by the KEGG pathway of their KEGG reaction, so a group may be only a fragment of its pathway. Arrows are two-way because the pipeline did not curate directions.

- sedoheptulose 7-phosphate(2-) + 1-deoxy-1-imino-D-erythrose 4-phosphate ⇌ 3-amino-3-deoxy-D-fructose 6-phosphate + D-ribose 5-phosphate in the intracellular. sedoheptulose-7-phosphate:D-glyceraldehyde-3-phosphate glycolaldehydetransferase (EC 2.2.1.-, 2.2.1.1), encoded by Oscil6304_3599. KEGG R06590.

Subsystem: Biosynthesis of ansamycins